Lactobacillus apis strain R-53131 (Tjmoutinho/Lactobacillus): Ubiquinone and other terpenoid-quinone biosynthesis
Organism: Lactobacillus apis
7 reactions and 4 genes.
The model file names no subsystems; reactions are grouped by the subsystem or pathway that their identifiers have in BiGG, VMH, KEGG or MetaCyc, so a group may be only a fragment of its pathway.

1. L-Tyrosine:2-oxoglutarate aminotransferase (rxn00527_c), EC 2.6.1.1, 2.6.1.5, 2.6.1.57
   2-Oxoglutarate + L-Tyrosine ⇌ L-Glutamate + p-hydroxyphenylpyruvate  (cytosol)
   Genes: 303541_._4_._peg_._1318 or 303541_._4_._peg_._1337 or 303541_._4_._peg_._1547 or 303541_._4_._peg_._275

2. all-trans-octaprenyl-diphosphate:4-hydroxybenzoate 3-octaprenyltransferase (rxn03893_c), EC 2.5.1.-, 2.5.1.39
   4-Hydroxybenzoate + Farnesylfarnesylgeraniol → PPi + H+ + 3-Octaprenyl-4-hydroxybenzoate  (cytosol)

3. 3-octaprenyl-4-hydroxybenzoate carboxy-lyase (rxn03393_c), EC 4.1.1.-
   H+ + 3-Octaprenyl-4-hydroxybenzoate → CO2 + 2-Octaprenylphenol  (cytosol)

4. S-adenosyl-L-methionine:3-(all-trans-octaprenyl)benzene-1,2-diol 2-O-methyltransferase (rxn03395_c), EC 2.1.1.222
   S-Adenosyl-L-methionine + 2-Octaprenyl-6-hydroxyphenol → S-Adenosyl-homocysteine + H+ + 2-Octaprenyl-6-methoxyphenol  (cytosol)

5. rxn03397_c, EC 2.1.1.201
   S-Adenosyl-L-methionine + 2-Octaprenyl-6-methoxy-1,4-benzoquinone → S-Adenosyl-homocysteine + H+ + 2-Octaprenyl-3-methyl-6-methoxy-1,4-benzoquinone  (cytosol)

6. 2-Octaprenyl-3-methyl-6-methoxy-1,4-benzoquinone ,NADPH2:oxygen oxidoreductase (rxn04139_c), EC 1.14.13.-
   NADPH + O2 + H+ + 2-Octaprenyl-3-methyl-6-methoxy-1,4-benzoquinone → H2O + NADP + 2-Octaprenyl-3-methyl-5-hydroxy-6-methoxy-1,4-benzoquinone  (cytosol)

7. 3-demethylubiquinone-9 3-o-methyltransferase (rxn11946_c), EC 2.1.1.64
   S-Adenosyl-L-methionine + 2-Octaprenyl-3-methyl-5-hydroxy-6-methoxy-1,4-benzoquinone → S-Adenosyl-homocysteine + H+ + Ubiquinone-8  (cytosol)